Valine, leucine and isoleucine biosynthesis in Gardnerella vaginalis
Subsystem of 2702.95 (emmamglass/bacterialvaginosis_interactions), a genome-scale metabolic model of Gardnerella vaginalis. It holds 17 reactions and 9 genes.
The model file names no subsystems; reactions are grouped by the subsystem or pathway that their identifiers have in BiGG, VMH, KEGG or MetaCyc, so a group may be only a fragment of its pathway.
The model names genes by KEGG entries, such as btp:D805_0426. These are probably homologs, not this organism's own genes.

1. (2R,3S)-3-isopropylmalate:NAD+ oxidoreductase (rxn37956_c), EC 1.1.1.85
   3-Isopropylmalate + NAD ⇌ 2-isopropyl-3-oxosuccinate + NADH + H+  (cytosol)
   Genes: btp:D805_0426

2. (R)-2-Methylmalate Hydro-Lyase (rxn32196_c), EC 4.2.1.35
   D-Citramalate ⇌ H2O + Citraconate  (cytosol)
   Genes: bpsp:AH67_01235 or bsca:BBSC_2228

3. 2-methylmaleate hydratase (rxn33387_c)
   Citraconate + H2O ⇌ D-erythro-3-Methylmalate  (cytosol)
   Genes: bpsp:AH67_01235 or bsca:BBSC_2228

4. (2R,3S)-3-methylmalate:NAD+ oxidoreductase (rxn32091_c), EC 1.1.1.85
   D-erythro-3-Methylmalate + NAD → 2-Oxobutyrate + NADH + CO2  (cytosol)
   Genes: btp:D805_0426

5. Acetolactate Synthase (rxn27667_c), EC 2.2.1.6
   Pyruvate + H+ + 2-Oxobutyrate ⇌ CO2 + 2-Aceto-2-hydroxybutanoate  (cytosol)
   Genes: btp:D805_0308 or bsca:BBSC_2168

6. (S)-2-Aceto-2-hydroxybutanoate:NADP+ oxidoreductase (isomerizing) (rxn32798_c), EC 1.1.1.86, 5.4.99.3
   2-Aceto-2-hydroxybutanoate ⇌ (R)-3-Hydroxy-3-methyl-2-oxopentanoate  (cytosol)
   Genes: bbv:HMPREF9228_0108

7. (R)-2,3-Dihydroxy-3-methylpentanoate:NADP+ oxidoreductase (rxn31982_c), EC 1.1.1.86
   NADP + 2,3-Dihydroxy-3-methylvalerate ⇌ NADPH + H+ + (R)-3-Hydroxy-3-methyl-2-oxopentanoate  (cytosol)
   Genes: bbv:HMPREF9228_0108

8. Isopropylmalate Isomerase (rxn33015_c), EC 4.2.1.33
   3-Isopropylmalate ⇌ H2O + 2-Isopropylmaleate  (cytosol)
   Genes: bpsp:AH67_01235 or bsca:BBSC_2228

9. Isopropylmalate Isomerase (rxn27543_c), EC 4.2.1.33
   2-Isopropylmalate ⇌ 2-Isopropylmaleate + H2O  (cytosol)
   Genes: bpsp:AH67_01235 or bsca:BBSC_2228

10. Dihydroxy-Acid Dehydratase (rxn27818_c), EC 4.2.1.9
   2,3-Dihydroxy-3-methylvalerate → 3MOP + H2O  (cytosol)
   Genes: bpsp:AH67_03480

11. Valine--Pyruvate Aminotransferase (rxn29946_c), EC 2.6.1.66
   L-Valine + Pyruvate ⇌ L-Alanine + 3-Methyl-2-oxobutanoate  (cytosol)
   Genes: bsca:BBSC_1058

12. 2-Isopropylmalate Synthase (rxn30151_c), EC 2.3.3.13, 4.1.3.12
   Acetyl-CoA + 3-Methyl-2-oxobutanoate + H2O → CoA + H+ + 2-Isopropylmalate  (cytosol)
   Genes: bka:AH68_00840

13. (R)-2,3-Dihydroxy-3-methylbutanoate:NADP+ oxidoreductase (rxn31783_c), EC 1.1.1.86
   NADP + 2,3-Dihydroxy-isovalerate ⇌ NADPH + H+ + 2-Oxo-3-hydroxyisovalerate  (cytosol)
   Genes: bbv:HMPREF9228_0108

14. (S)-2-Acetolactate methylmutase (rxn32500_c), EC 1.1.1.86, 5.4.99.3
   (2S)-2-hydroxy-2-methyl-3-oxobutanoate ⇌ 2-Oxo-3-hydroxyisovalerate  (cytosol)
   Genes: bbv:HMPREF9228_0108

15. (S)-2-acetolactate pyruvate-lyase (carboxylating) (rxn30334_c), EC 2.2.1.6, 4.1.3.18
   2 Pyruvate + H+ → CO2 + (2S)-2-hydroxy-2-methyl-3-oxobutanoate  (cytosol)
   Genes: btp:D805_0308 or bsca:BBSC_2168

16. (R)-2,3-Dihydroxy-3-methylbutanoate:NADP+ oxidoreductase (isomerizing) (rxn35351_c), EC 1.1.1.86
   (2S)-2-hydroxy-2-methyl-3-oxobutanoate + NADPH + H+ ⇌ NADP + (2R)-2,3-dihydroxy-3-methylbutanoate  (cytosol)
   Genes: bbv:HMPREF9228_0108

17. (R)-2,3-Dihydroxy-3-methylbutanoate hydro-lyase (rxn35527_c), EC 4.2.1.9
   (2R)-2,3-dihydroxy-3-methylbutanoate → H2O + 3-Methyl-2-oxobutanoate  (cytosol)
   Genes: bpsp:AH67_03480